One subsystem of blankName (saracardoso/Metabolic_Models), a genome-scale metabolic model of Homo sapiens: 73 reactions and 92 genes.

1. MAR01644, EC 4.2.1.107
   3alpha,7alpha,12alpha-trihydroxy-5beta-cholest-24-enoyl-CoA + H2O -> (24R,25R)3alpha,7alpha,12alpha,24-tetrahydroxy-5beta-cholestanoyl-CoA  (mitochondria)
   Genes: ACAA1 and EHHADH and HSD17B4
   Evidence: PMID 10709654
   KEGG R04813

2. MAR01651, EC 1.1.1.35, 1.1.1.211
   (24R,25R)3alpha,7alpha,12alpha,24-tetrahydroxy-5beta-cholestanoyl-CoA + NAD+ <-> 3alpha,7alpha,12alpha-trihydroxy-5beta-24-oxocholestanoyl-CoA + H+ + NADH  (mitochondria)
   Genes: HSD17B10 and HADHA and HADH
   Evidence: PMID 10709654
   KEGG R04812

3. MAR01920, EC 3.1.6.2
   cholesterol-sulfate + H2O -> cholesterol + H+ + sulfate  (cytosol)
   Genes: STS
   Evidence: PMID 1606923, 10049998
   KEGG R08941; MetaNetX MNXR104607, MNXR112432 Closed in the default model.

4. MAR01924
   cholesterol + STAR -> cholesterol-STAR  (cytosol)
   Genes: STARD7 or STARD8 or STARD13 or STAR or STARD9 or STARD4 or STARD5 or STARD6 or STARD10
   Evidence: PMID 15897605 Closed in the default model.

5. MAR01926
   cholesterol-STAR -> cholesterol + STAR  (mitochondria)
   Evidence: PMID 16973755 Closed in the default model.

6. MAR01927, EC 1.14.13.-
   cholesterol + H+ + NADPH + O2 -> 22beta-hydroxycholesterol + H2O + NADP+  (mitochondria)
   Genes: COQ6 or CYP2E1 or CYP4V2
   Evidence: PMID 9578606, 3024157
   KEGG R02723; MetaNetX MNXR107692, MNXR124738 Closed in the default model.

7. MAR01928, EC 1.14.15.16
   22beta-hydroxycholesterol + H+ + NADPH + O2 -> 20alpha,22beta dihydroxycholesterol + H2O + NADP+  (mitochondria)
   Genes: CYP11A1
   Evidence: PMID 3024157, 9578606
   KEGG R04855; MetaNetX MNXR109168, MNXR124740 Closed in the default model.

8. MAR01929, EC 1.14.15.16
   20alpha,22beta dihydroxycholesterol + H+ + NADPH + O2 -> 2 H2O + isocaproic-aldehyde + NADP+ + pregnenolone  (mitochondria)
   Genes: CYP11A1
   Evidence: PMID 9578606, 3024157
   KEGG R03933; MetaNetX MNXR108536 Closed in the default model.

9. MAR07935, EC 1.14.15.6
   cholesterol + H+ + NADPH + 2 O2 -> 2 H2O + isocaproic-aldehyde + NADP+ + pregnenolone  (mitochondria)
   Genes: CYP11A1
   MetaNetX MNXR102249

10. Formation of 21-hydroxypregnenolone, EC 1.14.99.10
   H+ + NADPH + O2 + pregnenolone -> 21-hydroxypregnenolone + H2O + NADP+  (cytosol)
   Genes: CYP21A2
   KEGG R03784; MetaNetX MNXR108421 Closed in the default model.

11. Formation of 11-deoxycorticosterone, EC 1.1.1.145, 5.3.3.1
   21-hydroxypregnenolone + NAD+ -> 11-deoxycorticosterone + H+ + NADH  (cytosol)
   Genes: HSD3B1 or HSD3B2
   KEGG R04163; MetaNetX MNXR108701 Closed in the default model.

12. MAR01948, EC 1.14.99.10
   17alpha-hydroxypregnenolone + H+ + NADPH + O2 -> 17alpha,21-dihydroxypregnenolone + H2O + NADP+  (cytosol)
   Genes: CYP21A2
   KEGG R04675; MetaNetX MNXR109038 Closed in the default model.

13. MAR01949, EC 1.1.1.145, 5.3.3.1
   17alpha,21-dihydroxypregnenolone + NAD+ -> 11-deoxycortisol + H+ + NADH  (cytosol)
   Genes: HSD3B1 or HSD3B2
   KEGG R04849; MetaNetX MNXR109163 Closed in the default model.

14. MAR01990, EC 1.14.99.10
   cortisol + H2O + NADP+ -> 21-deoxycortisol + H+ + NADPH + O2  (cytosol)
   Genes: CYP21A2
   KEGG R02838; MetaNetX MNXR107766 Closed in the default model.

15. MAR01991, EC 1.14.99.9
   21-deoxycortisol + H2O + NADP+ -> 11beta-hydroxyprogesterone + H+ + NADPH + O2  (cytosol)
   Genes: CYP17A1
   KEGG R04852; MetaNetX MNXR109165 Closed in the default model.

16. MAR01992, EC 1.14.99.10
   11beta-hydroxyprogesterone + H+ + NADPH + O2 -> corticosterone + H2O + NADP+  (cytosol)
   Genes: CYP21A2
   KEGG R03849; MetaNetX MNXR108474

17. MAR02003, EC 1.1.1.213
   3alpha-hydroxy-5alpha-pregnan-20-one + NADP+ -> 5alpha-pregnane-3,20-dione + H+ + NADPH  (cytosol)
   Genes: AKR1C2 or AKR1C1 or AKR1C3 or AKR1C4
   KEGG R08957; MetaNetX MNXR110839 Closed in the default model.

18. MAR02002, EC 1.3.1.30
   5alpha-pregnane-3,20-dione + NADP+ <-> H+ + NADPH + progesterone  (cytosol)
   Genes: SRD5A3 or SRD5A1 or SRD5A2
   Rhea 21955, 21952; KEGG R02208; MetaNetX MNXR107374

19. MAR01993, EC 1.14.15.4
   H+ + NADPH + O2 + progesterone -> 11beta-hydroxyprogesterone + H2O + NADP+  (cytosol)
   Genes: CYP11B1 or CYP11B2
   KEGG R02218; MetaNetX MNXR107383

20. MAR02007, EC 1.14.99.10
   H+ + NADPH + O2 + progesterone -> 11-deoxycorticosterone + H2O + NADP+  (cytosol)
   Genes: CYP21A2
   Evidence: PMID 3487786, 3038528
   MetaNetX MNXR123737

21. MAR07976
   H+ + NADPH + progesterone -> 20alpha-hydroxy-4-pregnen-3-one + NADP+  (cytosol)
   Genes: AKR1C1
   KEGG R02209; MetaNetX MNXR95667

22. MAR10066
   20alpha-hydroxy-4-pregnen-3-one + NAD+ -> H+ + NADH + progesterone  (cytosol)
   Genes: AKR1C1
   Evidence: PMID 11013348, 6935192, 10557352, 8172618
   KEGG R02207 Closed in the default model.

23. MAR02004, EC 1.1.1.50
   5alpha-pregnane-3,20-dione + H+ + NADH <-> allopregnanolone + NAD+  (cytosol)
   Genes: AKR1C4
   Evidence: PMID 12416991
   MetaNetX MNXR103630

24. MAR02005, EC 1.14.99.10
   allopregnanolone + H+ + NADH + O2 -> 21-hydroxyallopregnanolone + H2O + NAD+  (cytosol)
   Genes: CYP21A2
   Evidence: PMID 12376740
   MetaNetX MNXR103631

25. MAR02009, EC 1.14.15.4
   11-deoxycorticosterone + H+ + NADPH + O2 -> corticosterone + H2O + NADP+  (mitochondria)
   Genes: CYP11B1 or CYP11B2
   Evidence: PMID 2592361, 1741400
   MetaNetX MNXR124770 Closed in the default model.

26. MAR02010, EC 1.14.15.5
   corticosterone + H+ + NADPH + O2 -> 18-hydroxycorticosterone + H2O + NADP+  (mitochondria)
   Genes: CYP11B2
   Evidence: PMID 2592361, 2256920
   MetaNetX MNXR124768 Closed in the default model.

27. MAR02011, EC 1.14.15.5
   18-hydroxycorticosterone + H+ + NADPH + O2 -> aldosterone + 2 H2O + NADP+  (mitochondria)
   Genes: CYP11B2
   Evidence: PMID 2592361, 2256920
   MetaNetX MNXR124766 Closed in the default model.

28. MAR04766, EC 2.4.1.17
   bilirubin + 2 UDP-glucuronate -> bilirubin-bisglucuronoside + 2 UDP  (endoplasmic reticulum)
   Genes: UGT2B10 or UGT2A3 or UGT2B28 or UGT3A1 or UGT2B4 or UGT1A6 or UGT3A2 or UGT2B7 or UGT2A1 or UGT2B15 or UGT2B17 or UGT2B11 or UGT1A5 or UGT1A9 or UGT1A1 or UGT1A8 or UGT1A10 or UGT1A3 or UGT1A7 or UGT1A4
   Evidence: PMID 10575553, 12920162, 16399341
   KEGG R02389; MetaNetX MNXR105097, MNXR107483 Closed in the default model.

29. MAR06795, EC 1.11.1.8
   2 3,5-diiodo-L-tyrosine + H2O2 -> dehydroalanine + 2 H2O + thyroxine  (cytosol)
   Genes: TPO
   KEGG R03208; MetaNetX MNXR108021 Closed in the default model.

30. MAR06796, EC 1.11.1.8
   3,5-diiodo-L-tyrosine + 3-iodo-L-tyrosine + H2O2 -> dehydroalanine + 2 H2O + triiodothyronine  (cytosol)
   Genes: TPO Closed in the default model.

31. MAR07930, EC 5.3.3.1
   NAD+ + pregnenolone -> H+ + NADH + progesterone  (cytosol)
   Genes: HSD3B1 or HSD3B2
   KEGG R02216; MetaNetX MNXR100726 Closed in the default model.

32. MAR07934, EC 1.14.15.5
   11-deoxycorticosterone + H+ + NADPH + 2 O2 -> aldosterone + 2 H2O + NADP+  (mitochondria)
   Genes: CYP11B2
   MetaNetX MNXR102252

33. MAR07936, EC 1.14.99.9
   17alpha-hydroxypregnenolone + H+ + NADPH + 0.5 O2 -> acetaldehyde + dehydroepiandrosterone + H2O + NADP+  (endoplasmic reticulum)
   Genes: CYP17A1
   MetaNetX MNXR102254 Closed in the default model.

34. MAR07954, EC 5.3.3.1
   dehydroepiandrosterone + NAD+ -> 4-androstene-3,17-dione + H+ + NADH  (endoplasmic reticulum)
   Genes: HSD3B1 or HSD3B2
   KEGG R01837; MetaNetX MNXR100727 Closed in the default model.

35. MAR07940
   4-androstene-3,17-dione + NADPH + 2 O2 -> estrone + formate + 2 H2O + NADP+  (endoplasmic reticulum)
   Genes: CYP3A43 or CYP2D6 or CYP3A5 or CYP2C18 or CYP2E1 or CYP2J2 or CYP19A1 or CYP1B1 or CYP2C9 or CYP2C8 or CYP1A1 or CYP1A2 or CYP4B1 or CYP2U1 or CYP3A4 or CYP3A7 or CYP2S1 or CYP4F11 or CYP4Z1 or CYP4F12 or CYP4X1 or CYP4F8 or CYP2B6 or CYP2F1 or CYP2A13 or CYP2A7 or CYP2A6 or CYP3A7-CYP3A51P
   MetaNetX MNXR102259 Closed in the default model.

36. MAR07962, EC 2.4.1.17
   estrone + UDP-glucuronate -> estrone-glucuronide + UDP  (endoplasmic reticulum)
   Genes: UGT1A1 or UGT1A8 or UGT1A10
   KEGG R02358; MetaNetX MNXR105096 Closed in the default model.

37. MAR07968, EC 1.1.1.62, 1.1.1.64
   estrone + H+ + NADH -> estradiol-17beta + NAD+  (endoplasmic reticulum)
   Genes: HSD17B6 or HSD17B2 or HSD17B1 or HSD17B7 or HSD17B12 or HSD17B11 or HSD17B8
   KEGG R02352; MetaNetX MNXR100722 Closed in the default model.

38. MAR07648, EC 2.4.1.17
   estradiol-17beta + UDP-glucuronate -> estradiol-17beta 3-glucuronide + UDP  (endoplasmic reticulum)
   Genes: UGT2B10 or UGT2A3 or UGT2B28 or UGT3A1 or UGT2B4 or UGT1A6 or UGT3A2 or UGT2B7 or UGT2A1 or UGT2B15 or UGT2B17 or UGT2B11 or UGT1A5 or UGT1A9 or UGT1A1 or UGT1A8 or UGT1A10 or UGT1A3 or UGT1A7 or UGT1A4
   KEGG R03091; MetaNetX MNXR105102, MNXR107942

39. ESTRr
   estradiol-17beta + H+ + NADPH + O2 -> estriol + H2O + NADP+  (endoplasmic reticulum)

40. MAR07984, EC 2.4.1.17
   estriol + UDP-glucuronate -> 16-glucuronide-estriol + UDP  (endoplasmic reticulum)
   Genes: UGT2B28 or UGT2B4 or UGT1A1 or UGT1A8 or UGT1A10
   KEGG R04683; MetaNetX MNXR105104 Closed in the default model.

41. MAR02041, EC 1.1.1.62, 1.1.1.64
   estrone [endoplasmic reticulum] + H+ [cytosol] + NADPH [endoplasmic reticulum] -> estradiol-17beta [endoplasmic reticulum] + NADP+ [endoplasmic reticulum]
   Genes: HSD17B6 or HSD17B2 or HSD17B1 or HSD17B7 or HSD17B12 or HSD17B11 or HSD17B8
   Evidence: PMID 19027824
   KEGG R02353 Closed in the default model.

42. Testicular 17-Beta-Hydroxysteroid Dehydrogenase, EC 1.1.1.62
   estrone + H+ + NADPH -> estradiol-17beta + NADP+  (endoplasmic reticulum)
   Genes: HSD17B7
   Evidence: PMID 12732193
   MetaNetX MNXR100715

43. MAR07955, EC 1.1.1.239
   4-androstene-3,17-dione + H+ + NADH -> NAD+ + testosterone  (endoplasmic reticulum)
   Genes: HSD17B6 or HSD17B2 or HSD17B8
   KEGG R01836; MetaNetX MNXR100716 Closed in the default model.

44. MAR07941
   NADPH + 2 O2 + testosterone -> estradiol-17beta + formate + 2 H2O + NADP+  (endoplasmic reticulum)
   Genes: CYP3A43 or CYP2D6 or CYP3A5 or CYP2C18 or CYP2E1 or CYP2J2 or CYP19A1 or CYP1B1 or CYP2C9 or CYP2C8 or CYP1A1 or CYP1A2 or CYP4B1 or CYP2U1 or CYP3A4 or CYP3A7 or CYP2S1 or CYP4F11 or CYP4Z1 or CYP4F12 or CYP4X1 or CYP4F8 or CYP2B6 or CYP2F1 or CYP2A13 or CYP2A7 or CYP2A6 or CYP3A7-CYP3A51P
   MetaNetX MNXR102260 Closed in the default model.

45. MAR07957, EC 1.14.14.1
   H+ + NADPH + O2 + testosterone -> 19-hydroxytestosterone + H2O + NADP+  (endoplasmic reticulum)
   Genes: CYP3A43 or CYP2D6 or CYP3A5 or CYP2C18 or CYP2E1 or CYP2J2 or CYP19A1 or CYP1B1 or CYP2C9 or CYP2C8 or CYP1A1 or CYP1A2 or CYP4B1 or CYP2U1 or CYP3A4 or CYP3A7 or CYP2C19 or CYP2S1 or CYP4F11 or CYP4Z1 or CYP4F12 or CYP4X1 or CYP4F8 or CYP2B6 or CYP2F1 or CYP2A13 or CYP2A7 or CYP2A6 or CYP3A7-CYP3A51P
   MetaNetX MNXR102285 Closed in the default model.

46. MAR07958, EC 1.14.14.1
   H+ + NADPH + O2 + testosterone -> 6beta-hydroxytestosterone + H2O + NADP+  (endoplasmic reticulum)
   Genes: CYP3A7 or CYP3A7-CYP3A51P
   MetaNetX MNXR102287 Closed in the default model.

47. MAR07959, EC 2.4.1.17
   testosterone + UDP-glucuronate -> testosterone glucuronide + UDP  (endoplasmic reticulum)
   Genes: UGT2B28 or UGT2B7 or UGT2B17 or UGT1A1 or UGT1A8 or UGT1A10
   KEGG R02502; MetaNetX MNXR105099 Closed in the default model.

48. MAR07939, EC 5.3.3.1
   17alpha-hydroxypregnenolone + NAD+ -> 17alpha-hydroxyprogesterone + H+ + NADH  (endoplasmic reticulum)
   Genes: HSD3B1 or HSD3B2
   KEGG R03327; MetaNetX MNXR100728 Closed in the default model.

49. MAR07928, EC 1.14.99.10
   17alpha-hydroxyprogesterone + H+ + NADPH + O2 -> 11-deoxycortisol + H2O + NADP+  (endoplasmic reticulum)
   Genes: CYP21A2
   MetaNetX MNXR102263

50. MAR07938, EC 1.14.99.9
   17alpha-hydroxyprogesterone + H+ + NADPH + 0.5 O2 -> 4-androstene-3,17-dione + acetaldehyde + H2O + NADP+  (endoplasmic reticulum)
   Genes: CYP17A1
   MetaNetX MNXR102257 Closed in the default model.

51. MAR07942, EC 1.1.1.146
   cortisone + H+ + NADPH -> cortisol + NADP+  (endoplasmic reticulum)
   Genes: HSD11B1
   KEGG R02836; MetaNetX MNXR100713 Closed in the default model.

52. RE2768R, EC 2.3.1.65
   cortisol + H+ + NADPH -> 11beta-hydroxyandrost-4-ene-3,17-dione + acetaldehyde + H2O + NADP+  (endoplasmic reticulum)
   Genes: CYP17A1
   Evidence: PMID 10049998
   MetaNetX MNXR103724

53. MAR07943, EC 1.1.1.-
   cortisone + H+ + NADH -> cortisol + NAD+  (endoplasmic reticulum)
   Genes: HSD11B2
   Rhea 50211, 50208; KEGG R02834; MetaNetX MNXR100714 Closed in the default model.

54. MAR07945, EC 3.1.6.2
   estrone 3-sulfate + H2O -> estrone + H+ + sulfate  (endoplasmic reticulum)
   Genes: STS
   Rhea 31056, 31055; KEGG R03980; MetaNetX MNXR104606 Closed in the default model.

55. MAR07948, EC 3.1.6.2
   H2O + pregnenolone sulfate -> H+ + pregnenolone + sulfate  (endoplasmic reticulum)
   Genes: STS
   KEGG R08942; MetaNetX MNXR104608 Closed in the default model.

56. MAR07931, EC 5.3.3.1
   NAD+ + pregnenolone -> H+ + NADH + progesterone  (endoplasmic reticulum)
   Genes: HSD3B1 or HSD3B2
   KEGG R02216; MetaNetX MNXR100726 Closed in the default model.

57. MAR07932, EC 1.14.99.10
   H+ + NADPH + O2 + progesterone -> 11-deoxycorticosterone + H2O + NADP+  (endoplasmic reticulum)
   Genes: CYP21A2
   MetaNetX MNXR102262 Closed in the default model.

58. MAR07937, EC 1.14.99.9
   H+ + NADPH + O2 + progesterone -> 17alpha-hydroxyprogesterone + H2O + NADP+  (endoplasmic reticulum)
   Genes: CYP17A1
   MetaNetX MNXR102256 Closed in the default model.

59. MAR07950, EC 3.1.6.2
   cholesterol-sulfate + H2O -> cholesterol + H+ + sulfate  (endoplasmic reticulum)
   Genes: STS
   KEGG R08941; MetaNetX MNXR104607 Closed in the default model.

60. MAR07952, EC 3.1.6.2
   dehydroepiandrosterone sulfate + H2O -> dehydroepiandrosterone + H+ + sulfate  (endoplasmic reticulum)
   Genes: STS
   KEGG R03404; MetaNetX MNXR104605 Closed in the default model.

61. MAR07965, EC 2.4.1.17
   androsterone + UDP-glucuronate -> androsterone-glucuronide + UDP  (endoplasmic reticulum)
   Genes: UGT2B28 or UGT2B7 or UGT2B17 or UGT1A1 or UGT1A8 or UGT1A10
   KEGG R02478; MetaNetX MNXR105098

62. MAR07970, EC 1.1.1.270
   androsterone + H+ + NADPH + 1.5 O2 -> 16alpha-hydroxydehydroepiandrosterone + 2 H2O + NADP+  (endoplasmic reticulum)
   Genes: HSD17B7
   MetaNetX MNXR100723

63. MAR07971, EC 5.3.3.1
   16alpha-hydroxydehydroepiandrosterone + H+ + NADH -> 5alpha-androstane-3,17-dione + H2O + NAD+  (endoplasmic reticulum)
   Genes: HSD3B1 or HSD3B2
   MetaNetX MNXR100729 Closed in the default model.

64. MAR07972, EC 5.3.3.1
   16alpha-hydroxydehydroepiandrosterone + H+ + NADPH -> 5alpha-androstane-3,17-dione + H2O + NADP+  (endoplasmic reticulum)
   Genes: HSD3B1 or HSD3B2
   MetaNetX MNXR100730 Closed in the default model.

65. MAR07973, EC 5.3.3.1
   17alpha-hydroxypregnenolone + NAD+ -> 17alpha-hydroxyprogesterone + H+ + NADH  (cytosol)
   Genes: HSD3B1 or HSD3B2
   KEGG R03327; MetaNetX MNXR100728 Closed in the default model.

66. MAR01989, EC 1.14.15.4
   17alpha-hydroxyprogesterone + H+ + NADPH + O2 -> 21-deoxycortisol + H2O + NADP+  (cytosol)
   Genes: CYP11B1 or CYP11B2
   KEGG R03329; MetaNetX MNXR108097 Closed in the default model.

67. MAR07974, EC 2.8.2.14
   5-alpha-dihydrotestosterone + PAPS -> 5alpha-dihydrotestosterone-sulfate + H+ + PAP  (cytosol)
   Genes: SULT2A1
   MetaNetX MNXR95058 Closed in the default model.

68. MAR07978, EC 2.8.2.14
   PAPS + testosterone -> H+ + PAP + testosterone sulfate  (cytosol)
   Genes: SULT2A1
   MetaNetX MNXR104957 Closed in the default model.

69. MAR07980, EC 2.4.1.17
   etiocholanolone + UDP-glucuronate -> etiocholan-3alpha-ol-17-one 3-glucuronide + UDP  (endoplasmic reticulum)
   Genes: UGT1A1 or UGT1A8 or UGT1A10
   KEGG R04352; MetaNetX MNXR105103

70. MAR07987, EC 2.4.1.17
   5-alpha-dihydrotestosterone + UDP-glucuronate -> 5alpha-dihydrotestosterone-glucuronide + UDP  (endoplasmic reticulum)
   Genes: UGT2B28 or UGT2B4 or UGT1A1 or UGT1A8 or UGT1A10
   MetaNetX MNXR105105 Closed in the default model.

71. UDP-Glucuronosyltransferase 1-10 Precursor, Microsomal, EC 2.4.1.17
   bilirubin + UDP-glucuronate <-> bilirubin-monoglucuronoside + UDP  (endoplasmic reticulum)
   Genes: UGT1A8
   Evidence: PMID 7945246
   MetaNetX MNXR96258

72. Hydroxylation of Androst-4-Ene-3, 17-Dione, EC 1.14.14.1
   4-androstene-3,17-dione + H+ + NADPH + O2 -> H2O + NADP+ + 19-Hydroxyandrost-4-Ene-3,17-Dione  (cytosol)
   Genes: CYP2D6
   Evidence: PMID 21962087 Closed in the default model.

73. ESTR2r, EC 6.2.1.2
   16alpha-hydroxyestrone + H+ + NADH -> estriol + NAD+  (endoplasmic reticulum) Closed in the default model.

Subsystem: Steroid metabolism